One subsystem of SRR9205716.asm1 (Gibbons-Lab/2021_microbiome_course_data), a genome-scale metabolic model of an organism or community that the file does not name: 3 reactions and 4 genes.
The model file names no subsystems; reactions are grouped by the subsystem or pathway that their identifiers have in BiGG, VMH, KEGG or MetaCyc, so a group may be only a fragment of its pathway.

- 7,8-Dihydrofolate + H+ + Nicotinamide adenine dinucleotide - reduced => Nicotinamide adenine dinucleotide + 5,6,7,8-Tetrahydrofolate in the cytosol. Dihydrofolate reductase (NAD+) (EC 1.5.1.3), encoded by k141_37_105. KEGG R00936; MetaNetX MNXR97402.
- S Aminomethyldihydrolipoylprotein CH6NS2X + 5,6,7,8-Tetrahydrofolate => Dihydrolipolprotein H2S2X + 5,10-Methylenetetrahydrofolate + Ammonium in the cytosol. Glycine cleavage complex (EC 2.1.2.10), encoded by k141_63_100 or (k141_13_412 and k141_63_100). KEGG R04125; MetaNetX MNXR100068.
- N1-(5-Phospho-D-ribosyl)glycinamide + H2O + 5,10-Methenyltetrahydrofolate => N2-Formyl-N1-(5-phospho-D-ribosyl)glycinamide + 2 H+ + 5,6,7,8-Tetrahydrofolate in the cytosol. FGFT_1, encoded by k141_99_438.

Subsystem: One carbon pool by folate